# Biosynthesis of nucleotide sugars - Micromonospora sp. SH-82
KEGG pathway micn01250
Organism: Micromonospora sp. SH-82 (Prokaryotes > Bacteria > Actinomycetota > Micromonospora)
Genes are placed on KEGG's reference pathway by orthology. The organism may not use every step.
Only part of this genome's gene assignments is listed here.
Class: Pathway map

UDP-Glc biosynthesis, Glc => UDP-Glc (module M00549, complete in this genome):
Step 1: alpha-D-Glucose => alpha-D-Glucose 6-phosphate. Polyphosphate + alpha-D-Glucose <=> Polyphosphate + alpha-D-Glucose 6-phosphate (R02189, EC 2.7.1.63). Catalysed by polyphosphate glucokinase: WHN02_02110.
Step 2: alpha-D-Glucose 6-phosphate => D-Glucose 1-phosphate. D-Glucose 1-phosphate <=> alpha-D-Glucose 6-phosphate (R00959, EC 5.4.2.2). Catalysed by phosphoglucomutase: pgm (WHN02_12915).
Step 3: D-Glucose 1-phosphate => UDP-glucose. Reaction R00289.

Further reactions:
- UDP-N-acetyl-alpha-D-glucosamine => UDP-N-acetyl-3-(1-carboxyvinyl)-D-glucosamine. Phosphoenolpyruvate + UDP-N-acetyl-alpha-D-glucosamine <=> UDP-N-acetyl-3-(1-carboxyvinyl)-D-glucosamine + Orthophosphate (R00660, EC 2.5.1.7). Catalysed by UDP-N-acetylglucosamine 1-carboxyvinyltransferase: murA (WHN02_24810), murA (WHN02_27260).
- D-glycero-beta-D-manno-Heptose 7-phosphate => D-glycero-beta-D-manno-Heptose 1,7-bisphosphate. ATP + D-glycero-beta-D-manno-Heptose 7-phosphate <=> ADP + D-glycero-beta-D-manno-Heptose 1,7-bisphosphate (R05646, EC 2.7.1.167). Catalysed by D-beta-D-heptose 7-phosphate kinase / D-beta-D-heptose 1-phosphate adenosyltransferase: rfaE2 (WHN02_06990), WHN02_13345.
- D-glycero-beta-D-manno-Heptose 1-phosphate => ADP-D-glycero-beta-D-manno-heptose. ATP + D-glycero-beta-D-manno-Heptose 1-phosphate <=> Diphosphate + ADP-D-glycero-beta-D-manno-heptose (R05644, EC 2.7.7.70). Catalysed by D-beta-D-heptose 7-phosphate kinase / D-beta-D-heptose 1-phosphate adenosyltransferase: rfaE2, WHN02_13345.
- dTDP-3-methyl-4-oxo-2,6-dideoxy-L-allose => dTDP-L-mycarose. dTDP-3-methyl-4-oxo-2,6-dideoxy-L-allose + NADPH + H+ <=> dTDP-L-mycarose + NADP+ (R06436, EC 1.1.1.-). Catalysed by dTDP-4-keto-6-deoxy-L-hexose 4-reductase: WHN02_15930.
- dTDP-3-amino-2,3,6-trideoxy-4-keto-D-glucose => dTDP-3-N,N-dimethylamino-2,3,6-trideoxy-4-keto-D-glucose. 2 S-Adenosyl-L-methionine + dTDP-3-amino-2,3,6-trideoxy-4-keto-D-glucose <=> 2 S-Adenosyl-L-homocysteine + dTDP-3-N,N-dimethylamino-2,3,6-trideoxy-4-keto-D-glucose (R11045, EC 2.1.1.-). Catalysed by dTDP-3-amino-2,3,6-trideoxy-4-keto-D-glucose/dTDP-3-amino-3,4,6-trideoxy-alpha-D-glucopyranose N,N-dimethyltransferase: WHN02_15905.
- dTDP-3-amino-3,4,6-trideoxy-D-glucose => dTDP-D-desosamine. dTDP-3-amino-3,4,6-trideoxy-D-glucose + 2 S-Adenosyl-L-methionine <=> dTDP-D-desosamine + 2 S-Adenosyl-L-homocysteine (R06427, EC 2.1.1.234). Catalysed by dTDP-3-amino-2,3,6-trideoxy-4-keto-D-glucose/dTDP-3-amino-3,4,6-trideoxy-alpha-D-glucopyranose N,N-dimethyltransferase: WHN02_15905.
- UDP-2-acetamido-2,6-dideoxy-beta-L-talose <=> UDP-N-acetyl-beta-L-fucosamine (R10676, EC 5.1.3.28). Catalysed by UDP-N-acetyl-L-fucosamine synthase: wecB (WHN02_12975).
- dTDP-4-oxo-6-deoxy-D-glucose <=> dTDP-4-oxo-6-deoxy-D-allose (R06437, EC 5.1.3.27). Catalysed by dTDP-4-dehydro-6-deoxy-D-glucose 3-epimerase: rfbC (WHN02_21390).
- alpha-D-Galactose => alpha-D-Galactose 1-phosphate. ATP + alpha-D-Galactose <=> ADP + alpha-D-Galactose 1-phosphate (R01092, EC 2.7.1.6). Catalysed by galactokinase: galK (WHN02_08375).
- UDP-N-acetyl-alpha-D-glucosamine <=> UDP-N-acetyl-D-mannosamine (R00420, EC 5.1.3.14). Catalysed by UDP-N-acetylglucosamine 2-epimerase (non-hydrolysing): wecB (WHN02_21415).
- D-Glucose 1-phosphate => ADP-glucose. ATP + D-Glucose 1-phosphate <=> Diphosphate + ADP-glucose (R00948, EC 2.7.7.27). Catalysed by glucose-1-phosphate adenylyltransferase: glgC (WHN02_12910).

Modules complete in this genome:
- UDP-Glc biosynthesis, Glc => UDP-Glc (M00549)
- UDP-Gal biosynthesis, Gal => UDP-Gal (M00554)
- dTDP-D-desosamine biosynthesis (M00797)
- dTDP-L-mycarose biosynthesis (M00798)
- dTDP-L-megosamine biosynthesis (M00800)
